KBase model GCF_000238215.1: Cofactor and Prosthetic Group Biosynthesis
Organism: Tannerella forsythia 92A2
5 reactions and 2 genes.
The model file names no subsystems; reactions are grouped by the subsystem or pathway that their identifiers have in BiGG, VMH, KEGG or MetaCyc, so a group may be only a fragment of its pathway.

1. 2C-methyl-D-erythritol 2,4 cyclodiphosphate dehydratase (rxn05293_c0)
   NADH + H+ + 2-C-methyl-D-erythritol2-4-cyclodiphosphate -> H2O + NAD + 1-Hydroxy-2-methyl-2-butenyl 4-diphosphate  (cytosol)
   Genes: ispG

2. Cobalt-precorrin-2 C(20)-methyltransferase (rxn04046_c0), EC 2.1.1.151
   S-Adenosyl-L-methionine + 2 H+ + Cobalt-precorrin 2 <-> S-Adenosyl-homocysteine + Cobalt-precorrin 3  (cytosol)
   Genes: BFO_RS06055

3. 4-amino-2-methyl-5-phosphomethylpyrimidine synthetase (rxn08131_c0)
   H2O + NAD + AIR -> NADH + 2 Formate + 4 H+ + 4-Amino-5-phosphomethyl-2-methylpyrimidine  (cytosol)

4. thiazole phosphate synthesis (rxn09310_c0)
   ATP + L-Tyrosine + L-Cysteine + 1-deoxy-D-xylulose5-phosphate -> H2O + CO2 + PPi + AMP + L-Alanine + 2 H+ + 4-Methyl-5--2-phosphoethyl-thiazole + 4-Hydroxy-benzylalcohol  (cytosol)

5. S-adenosylmethione:2-demethylmenaquinone methyltransferase (rxn10094_c0)
   S-Adenosyl-L-methionine + 2-Demethylmenaquinone 8 -> S-Adenosyl-homocysteine + H+ + Menaquinone 8  (cytosol)